Pelethosoma_sp944332155_corn_gapFilled_adapted (ParkinsonLab/Chicken_microbiome): 8-amino-7-oxononanoate biosynthesis IV
Organism: an organism or community that the file does not name
12 reactions and 1 gene.

- H+ + NADH + But-2-enoyl-[acyl-carrier protein] => NAD + Butyryl-ACP in the cytosol. Butyryl-[acyl-carrier protein]:malonyl-CoA C-acyltransferase(decarboxylating, oxoacyl- and enoyl-reducing) (EC 2.3.1.85, 2.3.1.86), encoded by k141_42_3164_1737.
- H+ + NADH + (2E)-Dodecenoyl-[acp] => NAD + Dodecanoyl-ACP in the cytosol. Dodecanoyl-[acyl-carrier protein]:malonyl-CoA C-acyltransferase(decarboxylating, oxoacyl- and enoyl-reducing) (EC 2.3.1.85, 2.3.1.86), encoded by k141_42_3164_1737.
- D-3-Hydroxyhexanoyl-[acp] <=> H2O + (2E)-Hexenoyl-[acp] in the cytosol. (3R)-3-Hydroxybutanoyl-[acyl-carrier-protein] hydro-lyase (EC 2.3.1.85, 2.3.1.86), encoded by k141_42_3164_1737.
- H+ + NADH + (2E)-Hexenoyl-[acp] => NAD + Hexanoyl-ACP in the cytosol. Hexanoyl-[acyl-carrier protein]:malonyl-CoA C-acyltransferase(decarboxylating, oxoacyl- and enoyl-reducing) (EC 2.3.1.85, 2.3.1.86), encoded by k141_42_3164_1737.
- R-3-hydroxypalmitoyl-acyl-carrierprotein- <=> H2O + (2E)-Hexadecenoyl-[acp] in the cytosol. (3R)-3-Hydroxypalmitoyl-[acyl-carrier-protein] hydro-lyase (EC 2.3.1.85, 2.3.1.86), encoded by k141_42_3164_1737.
- H+ + NADH + (2E)-Hexadecenoyl-[acp] => NAD + hexadecanoyl-acp in the cytosol. Hexadecanoyl-[acyl-carrier protein]:malonyl-CoA C-acyltransferase(decarboxylating, oxoacyl- and enoyl-reducing) (EC 2.3.1.85, 2.3.1.86), encoded by k141_42_3164_1737.
- (R)-3-Hydroxydecanoyl-[acyl-carrier protein] <=> H2O + (2E)-Decenoyl-[acp] in the cytosol. (3R)-3-Hydroxybutanoyl-[acyl-carrier-protein] hydro-lyase (EC 2.3.1.85, 2.3.1.86), encoded by k141_42_3164_1737.
- H+ + NADH + (2E)-Decenoyl-[acp] => NAD + Decanoyl-ACP in the cytosol. Decanoyl-[acyl-carrier protein]:malonyl-CoA C-acyltransferase(decarboxylating, oxoacyl- and enoyl-reducing) (EC 2.3.1.85, 2.3.1.86), encoded by k141_42_3164_1737.
- (R)-3-Hydroxyoctanoyl-[acyl-carrier protein] => H2O + (2E)-Octenoyl-[acp] in the cytosol. (3R)-3-Hydroxybutanoyl-[acyl-carrier-protein] hydro-lyase (EC 2.3.1.85, 2.3.1.86), encoded by k141_42_3164_1737.
- H+ + NADH + (2E)-Octenoyl-[acp] => NAD + Octanoyl-ACP in the cytosol. Octanoyl-[acyl-carrier protein]:malonyl-CoA C-acyltransferase(decarboxylating, oxoacyl- and enoyl-reducing) (EC 2.3.1.85, 2.3.1.86), encoded by k141_42_3164_1737.
- HMA <=> H2O + (2E)-Tetradecenoyl-[acp] in the cytosol. (3R)-3-Hydroxypalmitoyl-[acyl-carrier-protein] hydro-lyase (EC 2.3.1.85, 2.3.1.86), encoded by k141_42_3164_1737.
- H+ + NADH + (2E)-Tetradecenoyl-[acp] => NAD + Myristoyl-ACP in the cytosol. Tetradecanoyl-[acyl-carrier protein]:malonyl-CoA C-acyltransferase(decarboxylating, oxoacyl- and enoyl-reducing) (EC 2.3.1.85, 2.3.1.86), encoded by k141_42_3164_1737.